AGORA2 Bacillus cereus HuB4 4: Fatty acid synthesis (part 2 of 2)
Organism: Bacillus cereus HuB4 4
127 reactions and 33 genes.

65. 8-methyl-nonanoyl-ACPmalonyl-[acyl-carrier-protein] C-acyltransferase (decarboxylating) (3OAS8M9), EC 2.3.1.41
   8-methyl-nonanoyl-ACP + proton + Malonyl-[acyl-carrier protein] => 10-methyl-3-oxo-undecanoyl-ACP + acyl carrier protein + Carbon dioxide  (cytosol)
   Genes: (IGM_RS11100 or IGM_RS06305) and IGM_RS06310
   MetaNetX MNXR47571

66. 10-methyl-3-oxo-undecanoyl-ACPNADP+ oxidoreductase (3OAR10M11), EC 1.1.1.100
   10-methyl-3-oxo-undecanoyl-ACP + proton + Nicotinamide adenine dinucleotide phosphate - reduced <=> 10-methyl-3-hydroxy-undecanoyl-ACP + Nicotinamide adenine dinucleotide phosphate  (cytosol)
   Genes: IGM_RS25110 or IGM_RS05600 or IGM_RS21015 or IGM_RS19410 or IGM_RS11275 or IGM_RS00480 or IGM_RS22145
   MetaNetX MNXR27696

67. 3-hydroxyacyl-CoA dehydratase (3-hydroxyisobutyryl-CoA) (ECOAH12), EC 4.2.1.17
   2-Methylprop-2-enoyl-CoA + Water => (S)-3-Hydroxyisobutyryl-CoA  (cytosol)
   Genes: WP_000911292.1 or WP_016098543.1 or WP_000025008.1 or WP_000406893.1 or IGM_RS24620 or WP_000914181.1
   MetaNetX MNXR32870

68. 3-hydroxyacyl-CoA ((R)-3-hydroxybutanoyl-CoA) (ECOAH1R), EC 4.2.1.55
   (R)-3-hydroxybutanoyl-CoA(4-) <=> crotonoyl-CoA(4-) + Water  (cytosol)
   Genes: IGM_RS06975 or WP_001067916.1 or IGM_RS04635
   MetaNetX MNXR154

69. 3-hydroxyacyl-CoA dehydratase (3-hydroxybutanoyl-CoA) (ECOAH1), EC 4.2.1.17
   (S)-3-hydroxybutanoyl-CoA(4-) <=> crotonoyl-CoA(4-) + Water  (cytosol)
   Genes: WP_000914181.1 or IGM_RS24620 or WP_000406893.1 or WP_000911292.1 or WP_000025008.1 or WP_016098543.1
   MetaNetX MNXR1863

70. 2-Methylprop-2-enoyl-CoA (2-Methylbut-2-enoyl-CoA) (ECOAH9), EC 4.2.1.17
   2-methylcrotonoyl-CoA(4-) + Water <=> (2S,3S)-3-hydroxy-2-methylbutanoyl-CoA(4-)  (cytosol)
   Genes: (WP_016098543.1 or WP_000025008.1 or WP_000911292.1 or WP_000406893.1 or WP_000914181.1 or IGM_RS24620) or IGM_RS27690
   MetaNetX MNXR1873

71. 3-hydroxyacyl-CoA dehydrogenase (2-Methylacetoacetyl-CoA) (HACD9), EC 1.1.1.35
   (2S,3S)-3-hydroxy-2-methylbutanoyl-CoA(4-) + Nicotinamide adenine dinucleotide <=> 2-methylacetoacetyl-CoA(4-) + proton + Nicotinamide adenine dinucleotide - reduced  (cytosol)
   Genes: (IGM_RS27690 and (WP_000486371.1 or IGM_RS27690)) or (IGM_RS27690 or WP_000486371.1)
   MetaNetX MNXR2909

72. Fatty-Acid- Coenzyme A Ligase (Tetradecanoate) (FACOAL140i), EC 6.2.1.3
   ATP + Coenzyme A + tetradecanoate (n-C14:0) => AMP + Diphosphate + Tetradecanoyl-CoA (n-C14:0CoA)  (cytosol)
   Genes: IGM_RS05720 or WP_000416317.1 or WP_000281977.1 or IGM_RS18645 or IGM_RS04600 or IGM_RS15385 or IGM_RS11090 or IGM_RS24630 or WP_001055176.1 or WP_016098756.1

73. C160 Fatty Acid Activation (FACOAL160i), EC 6.2.1.3
   ATP + Coenzyme A + Hexadecanoate (n-C16:0) => AMP + Palmitoyl-CoA (n-C16:0CoA) + Diphosphate  (cytosol)
   Genes: (IGM_RS11090 or IGM_RS15385 or IGM_RS18645 or WP_000281977.1 or IGM_RS04600 or WP_000416317.1 or IGM_RS05720 or WP_016098756.1 or WP_001055176.1 or IGM_RS24630) or IGM_RS14485

74. Fatty-Acid- Coenzyme A Ligase (Hexadecenoate) (FACOAL161)
   ATP + Coenzyme A + Hexadecenoate (n-C16:1) <=> AMP + Hexadecenoyl-CoA (n-C16:1CoA) + Diphosphate  (cytosol)
   Genes: WP_000281977.1 or IGM_RS18645 or IGM_RS04600 or IGM_RS05720 or WP_000416317.1 or IGM_RS11090 or IGM_RS15385 or IGM_RS24630 or WP_016098756.1 or WP_001055176.1
   MetaNetX MNXR99156

75. C180 Fatty Acid Activation (FACOAL180i), EC 6.2.1.3
   ATP + Coenzyme A + octadecanoate (n-C18:0) => AMP + Diphosphate + Stearoyl-CoA (n-C18:0CoA)  (cytosol)
   Genes: WP_000416317.1 or IGM_RS05720 or IGM_RS04600 or WP_000281977.1 or IGM_RS18645 or IGM_RS15385 or IGM_RS11090 or IGM_RS24630 or WP_001055176.1 or WP_016098756.1

76. C181 Fatty Acid Activation (FACOAL181i), EC 6.2.1.3
   ATP + Coenzyme A + octadecenoate (n-C18:1) => AMP + Octadecenoyl-CoA (n-C18:1CoA) + Diphosphate  (cytosol)
   Genes: WP_001055176.1 or WP_016098756.1 or IGM_RS24630 or IGM_RS15385 or IGM_RS11090 or WP_000416317.1 or IGM_RS05720 or WP_000281977.1 or IGM_RS04600 or IGM_RS18645

77. fatty-acid--CoA ligase (ANTEISO15) (FACOALAI15), EC 6.2.1.3
   ATP + Coenzyme A + Fatty acid (Anteiso-C15:0) <=> fa4coa,Anteiso-C15:0 CoA Anteisopentadecanoyl-CoA + AMP + Diphosphate  (cytosol)
   Genes: IGM_RS11090 or IGM_RS15385 or WP_000281977.1 or IGM_RS04600 or IGM_RS18645 or IGM_RS05720 or WP_000416317.1 or WP_016098756.1 or WP_001055176.1 or IGM_RS24630
   MetaNetX MNXR27602

78. fatty-acid--CoA ligase (ANTEISO17) (FACOALAI17), EC 6.2.1.3
   ATP + Coenzyme A + Fatty acid (Anteiso-C17:0) <=> fa12coa,Anteiso-C17:0 CoA Anteisoheptadecanoyl-CoA + AMP + Diphosphate  (cytosol)
   Genes: WP_001055176.1 or WP_016098756.1 or IGM_RS24630 or IGM_RS15385 or IGM_RS11090 or IGM_RS05720 or WP_000416317.1 or WP_000281977.1 or IGM_RS18645 or IGM_RS04600
   MetaNetX MNXR27605

79. fatty-acid--CoA ligase (ISO14) (FACOALI14), EC 6.2.1.3
   ATP + Coenzyme A + Fatty acid (Iso-C14:0) <=> AMP + fa1coa,Iso-C14:0 CoA Isotetradecanoyl-CoA + Diphosphate  (cytosol)
   Genes: IGM_RS24630 or WP_001055176.1 or WP_016098756.1 or WP_000416317.1 or IGM_RS05720 or WP_000281977.1 or IGM_RS04600 or IGM_RS18645 or IGM_RS15385 or IGM_RS11090
   MetaNetX MNXR27601

80. fatty-acid--CoA ligase (ISO15) (FACOALI15), EC 6.2.1.3
   ATP + Coenzyme A + Fatty acid (Iso-C15:0) <=> AMP + fa3coa,Iso-C15:0 CoA Isopentadecanoyl-CoA + Diphosphate  (cytosol)
   Genes: IGM_RS11090 or IGM_RS15385 or IGM_RS04600 or WP_000281977.1 or IGM_RS18645 or IGM_RS05720 or WP_000416317.1 or WP_016098756.1 or WP_001055176.1 or IGM_RS24630
   MetaNetX MNXR27603

81. fatty-acid--CoA ligase (ISO16) (FACOALI16), EC 6.2.1.3
   ATP + Coenzyme A + Fatty acid (iso-C16:0) <=> AMP + fa6coa,Iso-C16:0 CoA Isohexadecanoyl-CoA + Diphosphate  (cytosol)
   Genes: IGM_RS11090 or IGM_RS15385 or WP_000281977.1 or IGM_RS18645 or IGM_RS04600 or WP_000416317.1 or IGM_RS05720 or WP_016098756.1 or WP_001055176.1 or IGM_RS24630
   MetaNetX MNXR27604

82. fatty-acid--CoA ligase (ISO17) (FACOALI17), EC 6.2.1.3
   ATP + Coenzyme A + Fatty acid (Iso-C17:0) <=> AMP + fa11coa, Iso-C17:0 CoA Isoheptadecanoyl-CoA + Diphosphate  (cytosol)
   Genes: WP_000281977.1 or IGM_RS18645 or IGM_RS04600 or WP_000416317.1 or IGM_RS05720 or IGM_RS11090 or IGM_RS15385 or IGM_RS24630 or WP_016098756.1 or WP_001055176.1
   MetaNetX MNXR27606

83. 3-hydroxyacyl-CoA dehydrogenase (acetoacetyl-CoA) (HACD1), EC 1.1.1.35
   Acetoacetyl-CoA + proton + Nicotinamide adenine dinucleotide - reduced <=> (S)-3-hydroxybutanoyl-CoA(4-) + Nicotinamide adenine dinucleotide  (cytosol)
   Genes: (IGM_RS27690 and (WP_000486371.1 or IGM_RS27690)) or (IGM_RS27690 or WP_000486371.1)
   MetaNetX MNXR2899

84. 3-hydroxyacyl-CoA dehydrogenase (3-oxohexanoyl-CoA) (HACD2), EC 1.1.1.35
   3-Oxohexanoyl-CoA + proton + Nicotinamide adenine dinucleotide - reduced <=> (S)-3-Hydroxyhexanoyl-CoA + Nicotinamide adenine dinucleotide  (cytosol)
   Genes: (IGM_RS27690 and (WP_000486371.1 or IGM_RS27690)) or (WP_000486371.1 or IGM_RS27690)
   MetaNetX MNXR2901

85. 3-hydroxyacyl-CoA dehydrogenase (3-oxooctanoyl-CoA) (HACD3), EC 1.1.1.35
   3-Oxooctanoyl-CoA + proton + Nicotinamide adenine dinucleotide - reduced <=> (S)-3-Hydroxyoctanoyl-CoA + Nicotinamide adenine dinucleotide  (cytosol)
   Genes: ((IGM_RS27690 or WP_000486371.1) and IGM_RS27690) or (IGM_RS27690 or WP_000486371.1)
   MetaNetX MNXR2902

86. 3-hydroxyacyl-CoA dehydratase (3-hydroxyoctanoyl-CoA) (ECOAH3), EC 4.2.1.17
   (S)-3-Hydroxyoctanoyl-CoA <=> Water + trans-Oct-2-enoyl-CoA  (cytosol)
   Genes: WP_000911292.1 or WP_000025008.1 or WP_016098543.1 or WP_000914181.1 or IGM_RS24620 or WP_000406893.1
   MetaNetX MNXR1867

87. 3-hydroxyacyl-CoA dehydrogenase (3-oxodecanoyl-CoA) (HACD4), EC 1.1.1.35
   3-Oxodecanoyl-CoA + proton + Nicotinamide adenine dinucleotide - reduced <=> (S)-3-Hydroxydecanoyl-CoA + Nicotinamide adenine dinucleotide  (cytosol)
   Genes: ((IGM_RS27690 or WP_000486371.1) and IGM_RS27690) or (IGM_RS27690 or WP_000486371.1)
   MetaNetX MNXR2903

88. 3-hydroxyacyl-CoA dehydratase (3-hydroxydecanoyl-CoA) (ECOAH4), EC 4.2.1.17
   (S)-3-Hydroxydecanoyl-CoA <=> trans-Dec-2-enoyl-CoA + Water  (cytosol)
   Genes: WP_000406893.1 or WP_000914181.1 or IGM_RS24620 or WP_016098543.1 or WP_000025008.1 or WP_000911292.1
   MetaNetX MNXR1868

89. 3-hydroxyacyl-CoA dehydrogenase (3-oxododecanoyl-CoA) (HACD5), EC 1.1.1.35
   3-Oxododecanoyl-CoA + proton + Nicotinamide adenine dinucleotide - reduced <=> (S)-3-Hydroxydodecanoyl-CoA + Nicotinamide adenine dinucleotide  (cytosol)
   Genes: (IGM_RS27690 and (WP_000486371.1 or IGM_RS27690)) or (WP_000486371.1 or IGM_RS27690)
   MetaNetX MNXR2904

90. 3-hydroxyacyl-CoA dehydratase (3-hydroxydodecanoyl-CoA) (ECOAH5), EC 4.2.1.17
   (S)-3-Hydroxydodecanoyl-CoA <=> trans-Dodec-2-enoyl-CoA + Water  (cytosol)
   Genes: WP_000911292.1 or WP_016098543.1 or WP_000025008.1 or WP_000406893.1 or WP_000914181.1 or IGM_RS24620
   MetaNetX MNXR1869

91. 3-hydroxyacyl-CoA dehydrogenase (3-oxotetradecanoyl-CoA) (HACD6), EC 1.1.1.35
   3-Oxotetradecanoyl-CoA + proton + Nicotinamide adenine dinucleotide - reduced <=> (S)-3-Hydroxytetradecanoyl-CoA + Nicotinamide adenine dinucleotide  (cytosol)
   Genes: ((WP_000486371.1 or IGM_RS27690) and IGM_RS27690) or (IGM_RS27690 or WP_000486371.1)
   MetaNetX MNXR2905

92. 3-hydroxyacyl-CoA dehydratase (3-hydroxytetradecanoyl-CoA) (ECOAH6), EC 4.2.1.17
   (S)-3-Hydroxytetradecanoyl-CoA <=> Water + trans-Tetradec-2-enoyl-CoA  (cytosol)
   Genes: IGM_RS24620 or WP_000914181.1 or WP_000406893.1 or WP_000911292.1 or WP_000025008.1 or WP_016098543.1
   MetaNetX MNXR1870

93. 3-hydroxyacyl-CoA dehydrogenase (3-oxohexadecanoyl-CoA) (HACD7), EC 1.1.1.35
   3-oxopalmitoyl-CoA(4-) + proton + Nicotinamide adenine dinucleotide - reduced <=> (S)-3-Hydroxyhexadecanoyl-CoA + Nicotinamide adenine dinucleotide  (cytosol)
   Genes: ((WP_000486371.1 or IGM_RS27690) and IGM_RS27690) or (IGM_RS27690 or WP_000486371.1)
   MetaNetX MNXR2906

94. 3-hydroxyacyl-CoA dehydratase (3-hydroxyhexadecanoyl-CoA) (ECOAH7), EC 4.2.1.17
   (S)-3-Hydroxyhexadecanoyl-CoA <=> Water + trans-Hexadec-2-enoyl-CoA  (cytosol)
   Genes: WP_000911292.1 or WP_000025008.1 or WP_016098543.1 or IGM_RS24620 or WP_000914181.1 or WP_000406893.1
   MetaNetX MNXR1871

95. 3-hydroxyadipyl-CoA dehydrogenase (NADH) (HADPCOADH3), EC 1.1.1.35
   (3S)-3-Hydroxyadipyl-CoA + Nicotinamide adenine dinucleotide => proton + Nicotinamide adenine dinucleotide - reduced + 3-Oxoadipyl-CoA  (cytosol)
   Genes: (IGM_RS27690 and (WP_000486371.1 or IGM_RS27690)) or (WP_000486371.1 or IGM_RS27690)
   MetaNetX MNXR60328

96. beta-ketoacyl-ACP synthase (KAS14), EC 2.3.1.41
   Acetyl-ACP + proton + Malonyl-[acyl-carrier protein] => acyl carrier protein + Acetoacetyl-ACP + Carbon dioxide  (cytosol)
   Genes: (IGM_RS11100 or IGM_RS06305) and IGM_RS06310
   MetaNetX MNXR83172

97. 3-oxoacyl-[acyl-carrier-protein] reductase (n-C4:0) (3OAR40), EC 1.1.1.100
   Acetoacetyl-ACP + proton + Nicotinamide adenine dinucleotide phosphate - reduced <=> (3R)-3-Hydroxyacyl-[acyl-carrier protein] + Nicotinamide adenine dinucleotide phosphate  (cytosol)
   Genes: IGM_RS22145 or IGM_RS00480 or IGM_RS11275 or IGM_RS21015 or IGM_RS19410 or IGM_RS05600 or IGM_RS25110
   MetaNetX MNXR74285

98. 3-hydroxyacyl-[acyl-carrier-protein] dehydratase (n-C4:0) (3HAD40), EC 4.2.1.59
   (3R)-3-Hydroxyacyl-[acyl-carrier protein] => But-2-enoyl-[acyl-carrier protein] + Water  (cytosol)
   MetaNetX MNXR71008

99. enoyl-[acyl-carrier-protein] reductase (NADH) (n-C4:0) (EAR40x), EC 1.3.1.9
   But-2-enoyl-[acyl-carrier protein] + proton + Nicotinamide adenine dinucleotide - reduced => Butyryl-ACP (n-C4:0ACP) + Nicotinamide adenine dinucleotide  (cytosol)
   Genes: IGM_RS06525

100. 3-oxoacyl-[acyl-carrier-protein] synthase (n-C6:0) (3OAS60), EC 2.3.1.41
   Butyryl-ACP (n-C4:0ACP) + proton + Malonyl-[acyl-carrier protein] => 3-Oxohexanoyl-[acyl-carrier protein] + acyl carrier protein + Carbon dioxide  (cytosol)
   Genes: (IGM_RS06305 or IGM_RS11100) and IGM_RS06310
   MetaNetX MNXR81385

101. 3-oxoacyl-[acyl-carrier-protein] reductase (n-C6:0) (3OAR60), EC 1.1.1.100
   3-Oxohexanoyl-[acyl-carrier protein] + proton + Nicotinamide adenine dinucleotide phosphate - reduced <=> (R)-3-Hydroxyhexanoyl-[acyl-carrier protein] + Nicotinamide adenine dinucleotide phosphate  (cytosol)
   Genes: IGM_RS22145 or IGM_RS00480 or IGM_RS11275 or IGM_RS21015 or IGM_RS19410 or IGM_RS05600 or IGM_RS25110
   MetaNetX MNXR68190

102. 3-hydroxyacyl-[acyl-carrier-protein] dehydratase (n-C6:0) (3HAD60), EC 4.2.1.59
   (R)-3-Hydroxyhexanoyl-[acyl-carrier protein] => Water + trans-Hex-2-enoyl-[acyl-carrier protein]  (cytosol)
   MetaNetX MNXR68177

103. enoyl-[acyl-carrier-protein] reductase (NADH) (n-C6:0) (EAR60x), EC 1.3.1.9
   proton + Nicotinamide adenine dinucleotide - reduced + trans-Hex-2-enoyl-[acyl-carrier protein] => Hexanoyl-ACP (n-C6:0ACP) + Nicotinamide adenine dinucleotide  (cytosol)
   Genes: IGM_RS06525
   MetaNetX MNXR68780

104. 3-oxoacyl-[acyl-carrier-protein] synthase (n-C8:0) (3OAS80), EC 2.3.1.41
   proton + Hexanoyl-ACP (n-C6:0ACP) + Malonyl-[acyl-carrier protein] => 3-Oxooctanoyl-[acyl-carrier protein] + acyl carrier protein + Carbon dioxide  (cytosol)
   Genes: (IGM_RS11100 or IGM_RS06305) and IGM_RS06310
   MetaNetX MNXR81386

105. 3-oxoacyl-[acyl-carrier-protein] reductase (n-C8:0) (3OAR80), EC 1.1.1.100
   3-Oxooctanoyl-[acyl-carrier protein] + proton + Nicotinamide adenine dinucleotide phosphate - reduced <=> (R)-3-Hydroxyoctanoyl-[acyl-carrier protein] + Nicotinamide adenine dinucleotide phosphate  (cytosol)
   Genes: IGM_RS21015 or IGM_RS19410 or IGM_RS00480 or IGM_RS11275 or IGM_RS22145 or IGM_RS25110 or IGM_RS05600
   MetaNetX MNXR68191

106. 3-hydroxyacyl-[acyl-carrier-protein] dehydratase (n-C8:0) (3HAD80), EC 4.2.1.59
   (R)-3-Hydroxyoctanoyl-[acyl-carrier protein] => Water + trans-Oct-2-enoyl-[acyl-carrier protein]  (cytosol)
   MetaNetX MNXR68178

107. enoyl-[acyl-carrier-protein] reductase (NADH) (n-C8:0) (EAR80x), EC 1.3.1.9
   proton + Nicotinamide adenine dinucleotide - reduced + trans-Oct-2-enoyl-[acyl-carrier protein] => Nicotinamide adenine dinucleotide + Octanoyl-ACP (n-C8:0ACP)  (cytosol)
   Genes: IGM_RS06525
   MetaNetX MNXR68782

108. 3-oxoacyl-[acyl-carrier-protein] synthase (n-C10:0) (3OAS100), EC 2.3.1.41
   proton + Malonyl-[acyl-carrier protein] + Octanoyl-ACP (n-C8:0ACP) => 3-Oxodecanoyl-[acyl-carrier protein] + acyl carrier protein + Carbon dioxide  (cytosol)
   Genes: IGM_RS06310 and (IGM_RS11100 or IGM_RS06305)
   MetaNetX MNXR81380

109. 3-oxoacyl-[acyl-carrier-protein] reductase (n-C10:0) (3OAR100), EC 1.1.1.100
   3-Oxodecanoyl-[acyl-carrier protein] + proton + Nicotinamide adenine dinucleotide phosphate - reduced <=> (R)-3-Hydroxydecanoyl-[acyl-carrier protein] + Nicotinamide adenine dinucleotide phosphate  (cytosol)
   Genes: IGM_RS19410 or IGM_RS21015 or IGM_RS22145 or IGM_RS11275 or IGM_RS00480 or IGM_RS25110 or IGM_RS05600
   MetaNetX MNXR68183

110. 3-hydroxyacyl-[acyl-carrier-protein] dehydratase (n-C10:0) (3HAD100), EC 4.2.1.59
   (R)-3-Hydroxydecanoyl-[acyl-carrier protein] => Water + trans-Dec-2-enoyl-[acyl-carrier protein]  (cytosol)
   MetaNetX MNXR68167

111. enoyl-[acyl-carrier-protein] reductase (NADH) (n-C10:0) (EAR100x), EC 1.3.1.9
   proton + Nicotinamide adenine dinucleotide - reduced + trans-Dec-2-enoyl-[acyl-carrier protein] => Decanoyl-ACP (n-C10:0ACP) + Nicotinamide adenine dinucleotide  (cytosol)
   Genes: IGM_RS06525
   MetaNetX MNXR68768

112. 3-oxoacyl-[acyl-carrier-protein] synthase (n-C12:0) (3OAS120), EC 2.3.1.41
   Decanoyl-ACP (n-C10:0ACP) + proton + Malonyl-[acyl-carrier protein] => 3-Oxododecanoyl-[acyl-carrier protein] + acyl carrier protein + Carbon dioxide  (cytosol)
   Genes: (IGM_RS06305 or IGM_RS11100) and IGM_RS06310
   MetaNetX MNXR81381

113. 3-oxoacyl-[acyl-carrier-protein] reductase (n-C12:0) (3OAR120), EC 1.1.1.100
   3-Oxododecanoyl-[acyl-carrier protein] + proton + Nicotinamide adenine dinucleotide phosphate - reduced <=> (R)-3-Hydroxydodecanoyl-[acyl-carrier protein] + Nicotinamide adenine dinucleotide phosphate  (cytosol)
   Genes: IGM_RS25110 or IGM_RS05600 or IGM_RS21015 or IGM_RS19410 or IGM_RS11275 or IGM_RS00480 or IGM_RS22145
   MetaNetX MNXR68184

114. 3-hydroxyacyl-[acyl-carrier-protein] dehydratase (n-C12:0) (3HAD120), EC 4.2.1.59
   (R)-3-Hydroxydodecanoyl-[acyl-carrier protein] => Water + trans-Dodec-2-enoyl-[acyl-carrier protein]  (cytosol)
   MetaNetX MNXR68168

115. enoyl-[acyl-carrier-protein] reductase (NADH) (n-C12:0) (EAR120x), EC 1.3.1.9
   proton + Nicotinamide adenine dinucleotide - reduced + trans-Dodec-2-enoyl-[acyl-carrier protein] => Dodecanoyl-ACP (n-C12:0ACP) + Nicotinamide adenine dinucleotide  (cytosol)
   Genes: IGM_RS06525
   MetaNetX MNXR68770

116. 3-oxoacyl-[acyl-carrier-protein] synthase (n-C14:0) (3OAS140), EC 2.3.1.41
   Dodecanoyl-ACP (n-C12:0ACP) + proton + Malonyl-[acyl-carrier protein] => 3-Oxotetradecanoyl-[acyl-carrier protein] + acyl carrier protein + Carbon dioxide  (cytosol)
   Genes: IGM_RS06310 and (IGM_RS11100 or IGM_RS06305)
   MetaNetX MNXR81382

117. 3-oxoacyl-[acyl-carrier-protein] reductase (n-C14:0) (3OAR140), EC 1.1.1.100
   3-Oxotetradecanoyl-[acyl-carrier protein] + proton + Nicotinamide adenine dinucleotide phosphate - reduced <=> (R)-3-Hydroxytetradecanoyl-[acyl-carrier protein] + Nicotinamide adenine dinucleotide phosphate  (cytosol)
   Genes: IGM_RS05600 or IGM_RS25110 or IGM_RS22145 or IGM_RS11275 or IGM_RS00480 or IGM_RS19410 or IGM_RS21015
   MetaNetX MNXR68185

118. 3-hydroxyacyl-[acyl-carrier-protein] dehydratase (n-C14:0) (3HAD140), EC 4.2.1.59
   (R)-3-Hydroxytetradecanoyl-[acyl-carrier protein] => Water + trans-Tetradec-2-enoyl-[acyl-carrier protein]  (cytosol)
   MetaNetX MNXR68170

119. enoyl-[acyl-carrier-protein] reductase (NADH) (n-C14:0) (EAR140x), EC 1.3.1.9
   proton + Nicotinamide adenine dinucleotide - reduced + trans-Tetradec-2-enoyl-[acyl-carrier protein] => Myristoyl-ACP (n-C14:0ACP) + Nicotinamide adenine dinucleotide  (cytosol)
   Genes: IGM_RS06525
   MetaNetX MNXR68773

120. 3-oxoacyl-[acyl-carrier-protein] synthase (n-C16:0) (3OAS160), EC 2.3.1.41
   proton + Malonyl-[acyl-carrier protein] + Myristoyl-ACP (n-C14:0ACP) => 3-Oxohexadecanoyl-[acyl-carrier protein] + acyl carrier protein + Carbon dioxide  (cytosol)
   Genes: IGM_RS06310 and (IGM_RS11100 or IGM_RS06305)
   MetaNetX MNXR81383

121. 3-oxoacyl-[acyl-carrier-protein] reductase (n-C16:0) (3OAR160), EC 1.1.1.100
   3-Oxohexadecanoyl-[acyl-carrier protein] + proton + Nicotinamide adenine dinucleotide phosphate - reduced <=> R-3-hydroxypalmitoyl-[acyl-carrier protein] + Nicotinamide adenine dinucleotide phosphate  (cytosol)
   Genes: IGM_RS25110 or IGM_RS05600 or IGM_RS21015 or IGM_RS19410 or IGM_RS22145 or IGM_RS11275 or IGM_RS00480
   MetaNetX MNXR68186

122. 3-hydroxyacyl-[acyl-carrier-protein] dehydratase (n-C16:0) (3HAD160), EC 4.2.1.59
   R-3-hydroxypalmitoyl-[acyl-carrier protein] => Water + trans-Hexadec-2-enoyl-[acyl-carrier protein]  (cytosol)
   MetaNetX MNXR68172

123. enoyl-[acyl-carrier-protein] reductase (NADH) (n-C16:0) (EAR160x), EC 1.3.1.9
   proton + Nicotinamide adenine dinucleotide - reduced + trans-Hexadec-2-enoyl-[acyl-carrier protein] => Nicotinamide adenine dinucleotide + Palmitoyl-ACP (n-C16:0ACP)  (cytosol)
   Genes: IGM_RS06525
   MetaNetX MNXR74372

124. 3-oxoacyl-[acyl-carrier-protein] synthase (n-C18:0) (3OAS180), EC 2.3.1.41
   proton + Malonyl-[acyl-carrier protein] + Palmitoyl-ACP (n-C16:0ACP) => 3-Oxooctadecanoyl-[acyl-carrier protein] + acyl carrier protein + Carbon dioxide  (cytosol)
   Genes: IGM_RS06310 and (IGM_RS11100 or IGM_RS06305)
   MetaNetX MNXR79893

125. 3-oxoacyl-[acyl-carrier-protein] reductase (n-C18:0) (3OAR180), EC 1.1.1.100
   3-Oxooctadecanoyl-[acyl-carrier protein] + proton + Nicotinamide adenine dinucleotide phosphate - reduced <=> (R)-3-Hydroxyoctadecanoyl-[acyl-carrier protein] + Nicotinamide adenine dinucleotide phosphate  (cytosol)
   Genes: IGM_RS11275 or IGM_RS00480 or IGM_RS22145 or IGM_RS21015 or IGM_RS19410 or IGM_RS05600 or IGM_RS25110
   MetaNetX MNXR27735

126. 3-hydroxyacyl-[acyl-carrier-protein] dehydratase (n-C18:0) (3HAD180), EC 4.2.1.59
   (R)-3-Hydroxyoctadecanoyl-[acyl-carrier protein] => Water + trans-octadec-2-enoyl-[acyl-carrier protein]  (cytosol)
   MetaNetX MNXR27736

127. enoyl-[acyl-carrier-protein] reductase (NADH) (n-C18:0) (EAR180x), EC 1.3.1.9
   proton + Nicotinamide adenine dinucleotide - reduced + trans-octadec-2-enoyl-[acyl-carrier protein] => Nicotinamide adenine dinucleotide + Octadecanoyl-ACP (n-C18:0ACP)  (cytosol)
   Genes: IGM_RS06525
   MetaNetX MNXR27738